Citric acid cycle in Parabacteroides goldsteinii DSM 19448 WAL 12034
Subsystem of AGORA2 Parabacteroides goldsteinii DSM 19448 WAL 12034, a genome-scale metabolic model of Parabacteroides goldsteinii DSM 19448 WAL 12034, version 2.01. It holds 16 reactions and 17 genes.
Reactions are grouped by the subsystem they have in other AGORA2 strains.

reaction | equation | compartment | EC | gene rule | PMID
aconitase (half-reaction A, Citrate hydro-lyase) | Citrate ⇌ cis-Aconitate + Water | cytoplasm | 4.2.1.3 | unknown gene and HMPREF1535_RS16470 | -
aconitase (half-reaction B, Isocitrate hydro-lyase) | cis-Aconitate + Water ⇌ Isocitrate | cytoplasm | 4.2.1.3 | unknown gene and HMPREF1535_RS16470 | -
isocitrate dehydrogenase NAD | Isocitrate + Nicotinamide adenine dinucleotide ⇌ 2-Oxoglutarate + Carbon dioxide + Nicotinamide adenine dinucleotide - reduced | cytoplasm | 1.1.1.41 | - | -
isocitrate dehydrogenase (NADP) | Isocitrate + Nicotinamide adenine dinucleotide phosphate ⇌ 2-Oxoglutarate + Carbon dioxide + Nicotinamide adenine dinucleotide phosphate - reduced | cytoplasm | 1.1.1.42 | - | -
2-oxoglutarate synthase (rev) | Carbon dioxide + Reduced ferredoxin + Succinyl-CoA ⇌ 2-Oxoglutarate + Coenzyme A + Oxidized ferredoxin + proton | cytoplasm | 1.2.7.3 | HMPREF1535_RS15975 or HMPREF1535_RS07325 or HMPREF1535_RS15965 or HMPREF1535_RS15970 or HMPREF1535_RS07320 or HMPREF1535_RS15980 | -
Oxaloacetate synthase, reversible | Citrate + Coenzyme A + proton ⇌ Acetyl-CoA + Water + Oxaloacetate | cytoplasm | 2.3.3.1, 2.3.3.3, 4.1.3.7 | HMPREF1535_RS16480 | -
Malate Dehydrogenase | L-malate + Nicotinamide adenine dinucleotide ⇌ proton + Nicotinamide adenine dinucleotide - reduced + Oxaloacetate | cytoplasm | 1.1.1.299, 1.1.1.37 | HMPREF1535_RS17615 or HMPREF1535_RS23275 | -
phosphoenolpyruvate carboxykinase | ATP + Oxaloacetate ⇌ ADP + Carbon dioxide + Phosphoenolpyruvate | cytoplasm | 4.1.1.49 | HMPREF1535_RS07280 | -
succinate dehyrdogenase | Flavin adenine dinucleotide reduced + Ubiquinone-8 ⇌ Flavin adenine dinucleotide oxidized + Ubiquinol-8 | cytoplasm | 1.3.99.1 | HMPREF1535_RS09200 and HMPREF1535_RS09205 | -
fumarate reductase | Fumarate + Menaquinol 8 → Menaquinone 8 + Succinate | cytoplasm | 1.3.99.1 | HMPREF1535_RS09200 or (HMPREF1535_RS09205 and HMPREF1535_RS09200) | -
succinate dehydrogenase | Flavin adenine dinucleotide oxidized + Succinate ⇌ Flavin adenine dinucleotide reduced + Fumarate | cytoplasm | 1.3.5.2 | unknown gene and HMPREF1535_RS09200 and HMPREF1535_RS09205 | -
fumarate reductase | 2-Demethylmenaquinol 8 + Fumarate → 2-Demethylmenaquinone 8 + Succinate | cytoplasm | 1.3.99.1 | HMPREF1535_RS09200 or (HMPREF1535_RS09205 and HMPREF1535_RS09200) | -
succinate dehydrogenase (irreversible) | Ubiquinone-8 + Succinate → Fumarate + Ubiquinol-8 | cytoplasm | 1.3.5.2 | HMPREF1535_RS09200 or (HMPREF1535_RS09200 and HMPREF1535_RS09205) | -
fumarate reductase | Fumarate + Ubiquinol-8 → Ubiquinone-8 + Succinate | cytoplasm | 1.3.99.1 | - | -
succinyl-CoA synthetase (ADP-forming) | ATP + Coenzyme A + Succinate ⇌ ADP + hydrogenphosphate + Succinyl-CoA | cytoplasm | 6.2.1.5 | HMPREF1535_RS18930 and HMPREF1535_RS18925 | -
Fumarase | Fumarate + Water ⇌ L-malate | cytoplasm | 4.2.1.2 | HMPREF1535_RS07090 or HMPREF1535_RS13030 | -